Gut microbiome atlas model msp_0179: Vitamin B6 metabolism
Organism: Coprococcus eutactus 1 (metagenomic species pangenome msp_0179)
8 reactions.
The model file names no subsystems; reactions are grouped by the subsystem or pathway that their identifiers have in BiGG, VMH, KEGG or MetaCyc, so a group may be only a fragment of its pathway.

reaction | equation | compartment | EC | gene rule | PMID
ATP:pyridoxal 5'-phosphotransferase | ATP + Pyridoxal => ADP + Pyridoxal phosphate | cytosol | 2.7.1.35 | - | -
ATP:pyridoxal 5'-phosphotransferase | ATP + Pyridoxol => ADP + Pyridoxine phosphate | cytosol | 2.7.1.35 | - | -
ATP:pyridoxal 5'-phosphotransferase | ATP + PM => ADP + Pyridoxamine phosphate | cytosol | 2.7.1.35 | - | -
O-Phospho-4-hydroxy-L-threonine:2-oxoglutarate aminotransferase | 2-Oxoglutarate + 4-(Phosphonooxy)-threonine <=> L-Glutamate + 2-Oxo-3-hydroxy-4-phosphobutanoate | cytosol | 2.6.1.52 | - | -
O-Phospho-4-hydroxy-L-threonine phospho-lyase (adding water) | H2O + 4-(Phosphonooxy)-threonine => Phosphate + H+ + 4-Hydroxy-L-threonine | cytosol | 4.2.3.1 | - | -
NAD-dependent threonine 4-phosphate dehydrogenase | NAD + 4-(Phosphonooxy)-threonine <=> NADH + H+ + 2-Amino-3-oxo-4-phosphonooxybutyrate | cytosol | 1.1.1.262 | - | -
rxn05116 | H+ + 2-Amino-3-oxo-4-phosphonooxybutyrate => CO2 + 3-Amino-2-oxopropyl phosphate | cytosol | - | - | -
pyridoxine 5'-phosphate synthase | 1-deoxy-D-xylulose5-phosphate + 3-Amino-2-oxopropyl phosphate => 2 H2O + Phosphate + 2 H+ + Pyridoxine phosphate | cytosol | 2.6.99.2 | - | -